One subsystem of Aliivibrio_sp_A24_bc68_testmultiplegenomes (TheMEMOLab/SalmonMicrobialGenomeAtlas_SMGA), a genome-scale metabolic model of an organism or community that the file does not name: 20 reactions and 28 genes.
The model file names no subsystems; reactions are grouped by the subsystem or pathway that their identifiers have in BiGG, VMH, KEGG or MetaCyc, so a group may be only a fragment of its pathway.

- 2 ATP + H2O + CO2 + Ammonium -> 3 H+ + 2 ADP + Phosphate + Carbamoyl phosphate in the cytosol. Carbon dioxide ammonia ligase ADP forming carbamate phosphorylating (EC 6.3.4.16, 6.3.4.16-), encoded by Aliivibrio_sp._A24_bc68__testmultiplegenomes.RAST.CDS.538.
- L-Alanine + Glyoxylate <-> Pyruvate + Glycine in the cytosol. L Alanine glyoxylate aminotransferase (EC 2.6.1.44), encoded by Aliivibrio_sp._A24_bc68__testmultiplegenomes.RAST.CDS.2532.
- 2-Oxoglutarate + L-Alanine <-> Pyruvate + L-Glutamate in the cytosol. L Alanine 2 oxoglutarate aminotransferase (EC 2.6.1.2), encoded by Aliivibrio_sp._A24_bc68__testmultiplegenomes.RAST.CDS.949.
- NADP+ + 2 L-Glutamate <-> H+ + NADPH + 2-Oxoglutarate + L-Glutamine in the cytosol. L Glutamate NADP plus oxidoreductase transaminating (EC 1.4.1.13), encoded by (Aliivibrio_sp._A24_bc68__testmultiplegenomes.RAST.CDS.491 or Aliivibrio_sp._A24_bc68__testmultiplegenomes.RAST.CDS.1131 or Aliivibrio_sp._A24_bc68__testmultiplegenomes.RAST.CDS.1653) and Aliivibrio_sp._A24_bc68__testmultiplegenomes.RAST.CDS.490.
- H2O + NAD+ + L-Glutamate <-> H+ + Ammonium + NADH + 2-Oxoglutarate in the cytosol. L glutamate NAD plus oxidoreductase deaminating (EC 1.4.1.2, 1.4.1.3, 1.4.1.4), encoded by Aliivibrio_sp._A24_bc68__testmultiplegenomes.RAST.CDS.1481.
- H2O + NADP+ + L-Glutamate <-> H+ + Ammonium + NADPH + 2-Oxoglutarate in the cytosol. L Glutamate NADP plus oxidoreductase deaminating (EC 1.4.1.3, 1.4.1.4), encoded by (Aliivibrio_sp._A24_bc68__testmultiplegenomes.RAST.CDS.1131 or Aliivibrio_sp._A24_bc68__testmultiplegenomes.RAST.CDS.491 or Aliivibrio_sp._A24_bc68__testmultiplegenomes.RAST.CDS.1653) or Aliivibrio_sp._A24_bc68__testmultiplegenomes.RAST.CDS.490.
- 2-Oxoglutarate + L-Aspartate <-> L-Glutamate + Oxaloacetate in the cytosol. L Aspartate 2 oxoglutarate aminotransferase (EC 2.6.1.1), encoded by Aliivibrio_sp._A24_bc68__testmultiplegenomes.RAST.CDS.3550 or (Aliivibrio_sp._A24_bc68__testmultiplegenomes.RAST.CDS.2832 or Aliivibrio_sp._A24_bc68__testmultiplegenomes.RAST.CDS.1196 or Aliivibrio_sp._A24_bc68__testmultiplegenomes.RAST.CDS.566).
- ATP + Ammonium + L-Glutamate -> H+ + ADP + Phosphate + L-Glutamine in the cytosol. L Glutamate ammonia ligase ADP forming (EC 6.3.1.2), encoded by Aliivibrio_sp._A24_bc68__testmultiplegenomes.RAST.CDS.2765.
- H2O + L-Glutamine -> Ammonium + L-Glutamate in the cytosol. L Glutamine amidohydrolase (EC 3.5.1.2, 3.5.1.38, 6.3.5.4), encoded by Aliivibrio_sp._A24_bc68__testmultiplegenomes.RAST.CDS.2446 or Aliivibrio_sp._A24_bc68__testmultiplegenomes.RAST.CDS.2381 or Aliivibrio_sp._A24_bc68__testmultiplegenomes.RAST.CDS.2382.
- H+ + L-Glutamate -> CO2 + 4-Aminobutanoate in the cytosol. L glutamate 1 carboxy lyase 4 aminobutanoate forming (EC 4.1.1.15), encoded by Aliivibrio_sp._A24_bc68__testmultiplegenomes.RAST.CDS.1757 or Aliivibrio_sp._A24_bc68__testmultiplegenomes.RAST.CDS.1943.
- 2 H2O + NADP+ + 1-Pyrroline-5-carboxylate <-> H+ + NADPH + L-Glutamate in the cytosol. S 1 pyrroline 5 carboxylate NADP plus oxidoreductase (EC 1.5.1.12), encoded by Aliivibrio_sp._A24_bc68__testmultiplegenomes.RAST.CDS.3503.
- L-Glutamine + D-Fructose 6-phosphate <-> L-Glutamate + D-Glucosamine 6-phosphate in the cytosol. L glutamine D fructose 6 phosphate isomerase deaminating (EC 2.6.1.16), encoded by Aliivibrio_sp._A24_bc68__testmultiplegenomes.RAST.CDS.254.
- ATP + H2O + L-Glutamine + L-Aspartate -> 2 H+ + Diphosphate + AMP + L-Glutamate + L-Asparagine in the cytosol. L aspartate L glutamine amido ligase AMP forming (EC 6.3.5.4), encoded by Aliivibrio_sp._A24_bc68__testmultiplegenomes.RAST.CDS.2038.
- H2O + L-Asparagine -> Ammonium + L-Aspartate in the cytosol. L Asparagine amidohydrolase (EC 3.5.1.1, 3.5.1.38), encoded by Aliivibrio_sp._A24_bc68__testmultiplegenomes.RAST.CDS.976.
- H2O + O2 + L-Aspartate -> Hydrogen peroxide + Ammonium + Oxaloacetate in the cytosol. L Aspartic acid oxygen oxidoreductase deaminating (EC 1.4.3.16, 1.4.3.2), encoded by Aliivibrio_sp._A24_bc68__testmultiplegenomes.RAST.CDS.521.
- L-Aspartate <-> Ammonium + Fumarate in the cytosol. L Aspartate ammonia lyase (EC 3.5.1.38, 4.3.1.1), encoded by Aliivibrio_sp._A24_bc68__testmultiplegenomes.RAST.CDS.265.
- N(omega)-(L-Arginino)succinate <-> Fumarate + L-Arginine in the cytosol. 2 Nomega L argininosuccinate arginine lyase fumarate forming (EC 4.3.2.1), encoded by Aliivibrio_sp._A24_bc68__testmultiplegenomes.RAST.CDS.315.
- L-Aspartate <-> D-Aspartate in the cytosol. aspartate racemase (EC 5.1.1.13), encoded by Aliivibrio_sp._A24_bc68__testmultiplegenomes.RAST.CDS.1125.
- ATP + L-Aspartate + L-Citrulline -> 2 H+ + Diphosphate + AMP + N(omega)-(L-Arginino)succinate in the cytosol. L Citrulline L aspartate ligase AMP forming (EC 6.3.4.5), encoded by Aliivibrio_sp._A24_bc68__testmultiplegenomes.RAST.CDS.314.
- H2O + NAD+ + L-Alanine <-> H+ + Pyruvate + Ammonium + NADH in the cytosol. L Alanine NAD plus oxidoreductase deaminating (EC 1.4.1.1), encoded by Aliivibrio_sp._A24_bc68__testmultiplegenomes.RAST.CDS.1932.

Subsystem: Alanine, aspartate and glutamate metabolism